Bisphenol degradation in Bacillus licheniformis (strain DSM 13 / ATCC 14580)
Subsystem of Path2Models BMID000000142307, a genome-scale metabolic model of Bacillus licheniformis (strain DSM 13 / ATCC 14580). It holds 6 reactions and 8 genes.
The model assigns no subsystems; reactions are grouped by the KEGG pathway of their KEGG reaction, so a group may be only a fragment of its pathway. Arrows are two-way because the pipeline did not curate directions.

1. R06885 (MNXR16966_i), EC 4.2.1.-
   H2O + 4,4'-dihydroxy-alpha-methylstilbene <-> 1,2-bis(4-hydroxyphenyl)propan-2-ol  (intracellular)
   Genes: BLi02205
   KEGG R06885

2. R06883 (MNXR16964_i), EC 1.14.-.-
   H2O + 1,2-bis(4-hydroxyphenyl)propan-2-ol + NAD(+) <-> H(+) + NADH(2-) + bisphenol A + dioxygen  (intracellular)
   Genes: BLi00706 or BLi02822 or BLi03567
   KEGG R06883

3. R06888 (MNXR16969_i), EC 1.14.-.-
   H2O + 2,3-Bis(4-hydroxyphenyl)-1,2-propanediol + NAD(+) <-> H(+) + NADH(2-) + 2,2-bis(4-hydroxyphenyl)-1-propanol + dioxygen  (intracellular)
   Genes: BLi00706 or BLi02822 or BLi03567
   KEGG R06888

4. R06891 (MNXR16972_i), EC 1.1.1.-
   H(+) + NADH(2-) + 4'-hydroxyacetophenone <-> 4-(1-hydroxyethyl)phenol + NAD(+)  (intracellular)
   Genes: BLi00763 or BLi01355 or BLi01358 or BLi03317
   KEGG R06891

5. R09102 (MNXR18597_i), EC 1.14.-.-
   Bis(4-hydroxyphenyl)methane <-> Bis(4-hydroxyphenyl)methanol  (intracellular)
   Genes: BLi00706 or BLi02822 or BLi03567
   KEGG R09102

6. R09104 (MNXR18599_i), EC 1.14.-.-
   4,4'-Dihydroxybenzophenone <-> 4-Hydroxyphenyl-4-hydroxybenzoate  (intracellular)
   Genes: BLi00706 or BLi02822 or BLi03567
   KEGG R09104